One subsystem of Path2Models BMID000000140426, a genome-scale metabolic model of Bartonella quintana (strain Toulouse): 10 reactions and 9 genes.
The model assigns no subsystems; reactions are grouped by the KEGG pathway of their KEGG reaction, so a group may be only a fragment of its pathway. Arrows are two-way because the pipeline did not curate directions.

- (KDO)2-(lauroyl)-lipid IVA + holo-[acyl-carrier protein] <-> a dodecanoyl-[acp] + (KDO)2-lipid IVA in the intracellular. R05146 (EC 2.3.1.-), encoded by BQ05270.
- H(+) + CMP + (KDO)2-lipid IVA <-> (KDO)-lipid IVA + CMP-3-deoxy-D-manno-octulosonate in the intracellular. CMP-3-deoxy-D-manno-oct-2-ulosonate:(KDO)-lipid IVA 3-deoxy-D-manno-oct-2-ulosonate transferase (EC 2.4.99.13), encoded by BQ02540.
- H(+) + diphosphate(3-) + CMP-3-deoxy-D-manno-octulosonate <-> CTP(3-) + 3-deoxy-D-manno-octulosonate in the intracellular. CTP:3-deoxy-D-manno-octulosonate cytidylyltransferase (EC 2.7.7.38), encoded by BQ02230.
- H(+) + (KDO)-lipid IVA + CMP <-> lipid IVA(4-) + CMP-3-deoxy-D-manno-octulosonate in the intracellular. CMP-3-deoxy-D-manno-oct-2-ulosonate:lipid IVA 3-deoxy-D-manno-oct-2-ulosonate transferase (EC 2.4.99.12), encoded by BQ02540.
- H(+) + lipid IVA(4-) + ADP <-> lipid A disaccharide + ATP in the intracellular. ATP:2,3,2',3'-tetrakis(3-hydroxytetradecanoyl)-D-glucosaminyl-beta-D-1,6-glucosaminyl-alpha-phosphate 4-O'-phosphotransferase (EC 2.7.1.130), encoded by BQ02550.
- H(+) + lipid A disaccharide + UDP <-> UDP-2,3-bis(3-hydroxytetradecanoyl)-D-glucosamine(2-) + lipid X(2-) in the intracellular. UDP-2,3-bis(3-hydroxytetradecanoyl)glucosamine:2,3-bis-(3-hydroxytetradecanoyl)-alpha-D-glucosaminyl-1-phosphate 2,3-bis(3-hydroxytetradecanoyl)-glucosaminyltransferase (EC 2.4.1.182), encoded by BQ06900.
- UDP-2,3-bis(3-hydroxytetradecanoyl)-D-glucosamine(2-) + holo-[acyl-carrier protein] <-> (3R)-3-Hydroxytetradecanoyl-[acyl-carrier protein] + UDP-3-O-[(3R)-3-hydroxytetradecanoyl]-D-glucosamine(1-) in the intracellular. (3R)-3-hydroxymyristoyl-[acyl-carrier protein]:UDP-3-O-[(3R)-3-hydroxymyristoyl]-alpha-D-glucosamine N-acetyltransferase (EC 2.3.1.191), encoded by BQ06940.
- UDP-3-O-[(3R)-3-hydroxytetradecanoyl]-N-acetyl-alpha-D-glucosamine + holo-[acyl-carrier protein] <-> (3R)-3-Hydroxytetradecanoyl-[acyl-carrier protein] + UDP-N-acetyl-alpha-D-glucosamine(2-) in the intracellular. (R)-3-Hydroxytetradecanoly-[acyl-carrier-protein]:UDP-N-acetyl-glucosamine 3-O-(3-hydroxytetradecanoyl)transferase (EC 2.3.1.129), encoded by BQ06920.
- H2O + UDP-3-O-[(3R)-3-hydroxytetradecanoyl]-N-acetyl-alpha-D-glucosamine <-> UDP-3-O-[(3R)-3-hydroxytetradecanoyl]-D-glucosamine(1-) + acetate in the intracellular. UDP-3-O-[(3R)-3-hydroxymyristoyl]-N-acetylglucosamine amidohydrolase (EC 3.5.1.108), encoded by BQ08790.
- D-arabinose 5-phosphate + H2O + phosphoenolpyruvate <-> 8-phosphonato-3-deoxy-D-manno-oct-2-ulosonate(3-) + phosphate in the intracellular. phosphoenolpyruvate:D-arabinose-5-phosphate C-(1-carboxyvinyl)transferase (phosphate-hydrolysing, 2-carboxy-2-oxoethyl-forming) (EC 2.5.1.55, 4.1.2.16), encoded by BQ04870.

Genes: BQ02230, BQ02550, BQ06900, BQ05270, BQ02540, BQ04870, BQ06940, BQ08790, BQ06920

Subsystem: Lipopolysaccharide biosynthesis